De Novo Triacylglycerol Biosynthesis TG(i-20:0/14:0/17:0) (SMP0103743, PW104783)

Organism: Mus musculus
Category: Metabolic

Summary:
A triglyceride (TG, triacylglycerol, TAG, or triacylglyceride) is an ester derived from glycerol and three fatty acids. Triglycerides are the main constituents of body fat in humans and other animals, as well as vegetable fat. They are also present in the blood to enable the bidirectional transference of adipose fat and blood glucose from the liver, and are a major component of human skin oils (Wikipedia). De novo biosynthesis of triglycerides is also known as the phosphatidic acid pathway, and it is mainly associated with the liver and adipose tissue. All membrane-localized enzymes are coloured dark green in the image. First, dihydroxyacetone phosphate (or glycerone phosphate) from glycolysis is used by the cytosolic enzyme glycerol-3-phosphate dehydrogenase [NAD(+)] to synthesize sn-glycerol 3-phosphate. Second, the mitochondrial outer membrane enzyme glycerol-3-phosphate acyltransferase esterifies an acyl-group to the sn-1 position of sn-glycerol 3-phosphate to form 1-acyl-sn-glycerol 3-phosphate (lysophosphatidic acid or LPA). The next three steps are localized to the endoplasmic reticulum membrane. The enzyme 1-acyl-sn-glycerol-3-phosphate acyltransferase converts LPA into phosphatidic acid (1,2-diacyl-sn-glycerol 3-phosphate) by esterifying an acyl-group to the sn-2 position of the glycerol backbone. Next, magnesium-dependent phosphatidate phosphatase catalyzes the conversion of phosphatidic acid into diacylglycerol. Last, the enzyme diacylglycerol O-acyltransferase synthesizes triacylglycerol from diacylglycerol and a fatty acyl-CoA.

Proteins:
Diacylglycerol O-acyltransferase 1 (Dgat1, Q9Z2A7); Glycerol-3-phosphate acyltransferase 1, mitochondrial (Gpam, Q61586); Phosphatidate phosphatase LPIN1 (Lpin1, Q91ZP3); 1-acyl-sn-glycerol-3-phosphate acyltransferase beta (Agpat2, Q8K3K7); Glycerol-3-phosphate dehydrogenase [NAD(+)], cytoplasmic (Gpd1, P13707)

Metabolites:
Coenzyme A; DG(i-20:0/14:0/0:0); Dihydroxyacetone phosphate; Glycerol 3-phosphate; Heptadecanoyl-CoA; Hydrogen Ion; Isoeicosanoyl-CoA; LPA(i-20:0/0:0); NAD; NADH; PA(i-20:0/14:0); Phosphate; TG(i-20:0/14:0/17:0); Tetradecanoyl-CoA; Water

Reactions:
1. NADH + Dihydroxyacetone phosphate + Hydrogen Ion => NAD + Glycerol 3-phosphate; catalyst: Glycerol-3-phosphate dehydrogenase [NAD(+)], cytoplasmic (Gpd1)
2. Isoeicosanoyl-CoA + Glycerol 3-phosphate => Coenzyme A + LPA(i-20:0/0:0); catalyst: Glycerol-3-phosphate acyltransferase 1, mitochondrial (Gpam)
3. Transport: LPA(i-20:0/0:0) [Mitochondrial Outer Membrane] => LPA(i-20:0/0:0) [Endoplasmic Reticulum Membrane]
4. LPA(i-20:0/0:0) + Tetradecanoyl-CoA => Coenzyme A + PA(i-20:0/14:0); catalyst: 1-acyl-sn-glycerol-3-phosphate acyltransferase beta (Agpat2)
5. Water + PA(i-20:0/14:0) => DG(i-20:0/14:0/0:0) + Phosphate; catalyst: Phosphatidate phosphatase LPIN1 (Lpin1)
6. Heptadecanoyl-CoA + DG(i-20:0/14:0/0:0) => Coenzyme A + TG(i-20:0/14:0/17:0); catalyst: Diacylglycerol O-acyltransferase 1 (Dgat1)

Linked pathways:
Glycolysis via Dihydroxyacetone phosphate